One subsystem of AGORA2 Escherichia coli EC4013, a genome-scale metabolic model of Escherichia coli EC4013, version 2.01: 19 reactions and 13 genes.

1. 8-amino-7-oxononanoate synthase, EC 2.3.1.47
   L-alanine + H+ + Pimeloyl-CoA <=> 8-Amino-7-oxononanoate + CO2 + CoA  (cytosol)

2. adenosylmethionine-8-amino-7-oxononanoate transaminase, EC 2.6.1.62
   8-Amino-7-oxononanoate + S-Adenosyl-L-methionine <=> S-Adenosyl-4-methylthio-2-oxobutanoate + 7,8-Diaminononanoate  (cytosol)
   Genes: 1005529.3.1144.peg

3. dethiobiotin synthase, EC 6.3.3.3
   ATP + CO2 + 7,8-Diaminononanoate => ADP + Dethiobiotin + 3 H+ + phosphate  (cytosol)
   Genes: 1005529.3.1148.peg or 1005529.3.2325.peg

4. Biotin synthase, EC 2.8.1.6
   S-Adenosyl-L-methionine + Dethiobiotin + Sulfur => Biotin + 5-Deoxyadenosine + H+ + L-methionine  (cytosol)
   Genes: 1005529.3.1145.peg

5. Biotin-amide amidohydrolase
   Biotin amide + H2O <=> Biotin + Ammonium  (cytosol)
   Genes: WP_001301638.1 or ECEC4013_RS01310

6. Biotin sulfoxide reductase, EC 1.-.-.-
   d-biotin d-sulfoxide + H+ + NADH => Biotin + H2O + NAD+  (cytosol)
   Genes: WP_000185340.1 or ECEC4013_RS03565

7. Biotin sulfoxide reductase, EC 1.-.-.-
   d-biotin d-sulfoxide + H+ + NADPH => Biotin + H2O + NADP+  (cytosol)
   Genes: WP_000185340.1 or ECEC4013_RS03565

8. biotin-carboxyl-carrier-protein:carbon-dioxide ligase (ADP-forming)
   Holocarboxylase (biotin covalent bound to Lys residue of apoC) + ATP + Bicarbonate => ADP + Carboxybiotin-carboxyl-carrier protein + H+ + phosphate  (cytosol)
   Genes: (ECEC4013_RS05080 and ECEC4013_RS01240 and unknown gene and ECEC4013_RS05085) or WP_000815575.1

9. Biotinidase (Biotin), EC 3.5.1.12
   Biocytin + H2O => Biotin + L-lysine  (cytosol)
   Genes: WP_001301638.1 or ECEC4013_RS01310

10. Malonyl-CoA methyltransferase BioC, EC 2.1.1.197
   S-Adenosyl-L-methionine + Malonyl-CoA => S-Adenosyl-L-homocysteine + Malonyl-CoA methyl ester  (cytosol)

11. Malonyl-CoA condensation catalyzed by FabH
   H+ + Malonyl-[acyl-carrier protein] + Malonyl-CoA methyl ester => 3-ketoglutaryl-ACP methyl ester + CO2 + CoA  (cytosol)

12. 3-ketoacyl-ACP-reductase (FabG)
   3-ketoglutaryl-ACP methyl ester + H+ + NADPH => 3-hydroxyglutaryl-ACP methyl ester + NADP+  (cytosol)

13. 3-hydroxyacyl-ACP-dehydratase (FabZ)
   3-hydroxyglutaryl-ACP methyl ester => Enoylglutaryl-ACP methyl ester + H2O  (cytosol)

14. Enoyl-ACP-reductase (FabI)
   Enoylglutaryl-ACP methyl ester + H+ + NADPH => Glutaryl-ACP methyl ester + NADP+  (cytosol)

15. Glutaryl-ACP condensation catalyzed by FabB or FabF
   Glutaryl-ACP methyl ester + H+ + Malonyl-[acyl-carrier protein] => 3-ketopimeloyl-ACP methyl ester + acyl carrier protein + CO2  (cytosol)

16. 3-ketoacyl-ACP-reductase (FabG)
   3-ketopimeloyl-ACP methyl ester + H+ + NADPH => 3-hydroxypimeloyl-ACP methyl ester + NADP+  (cytosol)

17. 3-hydroxyacyl-ACP-dehydratase (FabZ)
   3-hydroxypimeloyl-ACP methyl ester => Enoylpimeloyl-ACP methyl ester + H2O  (cytosol)

18. Enoyl-ACP-reductase (FabI)
   Enoylpimeloyl-ACP methyl ester + H+ + NADPH => NADP+ + Pimeloyl-ACP methyl ester  (cytosol)

19. Cleavage of ester from pimeloyl-ACP methyl ester (BioH), EC 3.1.1.85
   H2O + Pimeloyl-ACP methyl ester => H+ + methanol + Pimeloyl-ACP  (cytosol)
   Genes: 1005529.3.4349_4.peg

Subsystem: Biotin metabolism